One subsystem of AGORA2 Salmonella enterica subsp enterica serovar Enteritidis str 485549 17, a genome-scale metabolic model of Salmonella enterica subsp enterica serovar Enteritidis str 485549 17, version 2.01: 22 reactions and 34 genes.

- Citrate <=> cis-Aconitate + H2O in the cytosol. aconitase (half-reaction A, Citrate hydro-lyase) (EC 4.2.1.3), encoded by SEEE4917_RS37500 or (SEEE4917_RS34060 and SEEE4917_RS34060). MetaNetX MNXR443.
- cis-Aconitate + H2O <=> Isocitrate in the cytosol. aconitase (half-reaction B, Isocitrate hydro-lyase) (EC 4.2.1.3), encoded by SEEE4917_RS37500 or (SEEE4917_RS34060 and SEEE4917_RS34060). MetaNetX MNXR30609.
- Isocitrate + NAD+ => 2-Oxoglutarate + CO2 + NADH in the cytosol. isocitrate dehydrogenase NAD irreversible, no gene assigned.
- 2-Oxoglutarate + H+ + Thiamine diphosphate => 3-Carboxy-1-hydroxypropyl-ThPP + CO2 in the cytosol. 2-oxoglutarate dehydrogenase (EC 1.2.4.2), encoded by 910413.3.2893_13.peg or 910413.3.3333_11.peg or 910413.3.3334_12.peg. MetaNetX MNXR70375.
- 3-Carboxy-1-hydroxypropyl-ThPP + lipoamide <=> S-Succinyldihydrolipoamide + Thiamine diphosphate in the cytosol. 3-Carboxy-1-hydroxypropyl-ThPP:lipoamide (EC 1.2.4.2), encoded by 910413.3.2893_13.peg or 910413.3.3333_11.peg or 910413.3.3334_12.peg. MetaNetX MNXR79613.
- Isocitrate + NADP+ => 2-Oxoglutarate + CO2 + NADPH in the cytosol. Isocitrate Dehydrogenase (NADP) (EC 1.1.1.42), encoded by 910413.3.2700_7.peg.
- Isocitrate => glyoxylate + Succinate in the cytosol. Isocitrate lyase (EC 4.1.3.1), encoded by 910413.3.1342_41.peg. MetaNetX MNXR31733.
- FAD + Succinate => FADH2 + Fumarate in the cytosol. succinate dehydrogenase, no gene assigned.
- Fumarate + Menaquinol 8 => Menaquinone 8 + Succinate in the cytosol. fumarate reductase (EC 1.3.99.1), encoded by 910413.3.1194_22.peg or 910413.3.1196_24.peg or 910413.3.1197_26.peg. MetaNetX MNXR26704.
- Menaquinone 8 + Succinate => Fumarate + Menaquinol 8 in the cytosol. succinate dehydrogenase (irreversible) (menaquinone8), encoded by 910413.3.3329_29.peg or 910413.3.3330_33.peg.
- 2-Demethylmenaquinol 8 + Fumarate => 2-Demethylmenaquinone 8 + Succinate in the cytosol. fumarate reductase (EC 1.3.99.1), encoded by 910413.3.1194_22.peg or 910413.3.1196_24.peg or 910413.3.1197_26.peg. MetaNetX MNXR69006.
- Ubiquinone-8 + Succinate => Fumarate + Ubiquinol-8 in the cytosol. succinate dehydrogenase (irreversible) (EC 1.3.5.2), encoded by 910413.3.3329_29.peg or 910413.3.3330_33.peg. MetaNetX MNXR69008.
- Fumarate + Ubiquinol-8 => Ubiquinone-8 + Succinate in the cytosol. fumarate reductase (EC 1.3.99.1), no gene assigned.
- ATP + CoA + Succinate <=> ADP + phosphate + Succinyl-CoA in the cytosol. succinyl-CoA synthetase (ADP-forming) (EC 6.2.1.5), encoded by 910413.3.3335_21.peg or 910413.3.3336_20.peg. MetaNetX MNXR4958.
- dihydrolipoamide + Succinyl-CoA => S-Succinyldihydrolipoamide + CoA in the cytosol. succinyl-CoA:enzyme N6-(dihydrolipoyl)lysine S-succinyltransferase, irreversible, encoded by 910413.3.2893_13.peg or 910413.3.3333_11.peg or 910413.3.3334_12.peg.
- Fumarate + H2O <=> L-malate in the cytosol. Fumarase (EC 4.2.1.2), encoded by 910413.3.1211_36.peg or 910413.3.1236_35.peg or 910413.3.2453_36.peg or 910413.3.2454_34.peg. Rhea 12463; KEGG R01082; MetaNetX MNXR99705.
- L-malate + NAD+ <=> H+ + NADH + Oxaloacetate in the cytosol. Malate Dehydrogenase (EC 1.1.1.299, 1.1.1.37), encoded by 910413.3.4578_38.peg or 910413.3.647_38.peg. Rhea 21435; KEGG R00342; MetaNetX MNXR101439.
- Citrate + CoA + H+ <=> Acetyl-CoA + H2O + Oxaloacetate in the cytosol. Oxaloacetate synthase, reversible (EC 2.3.3.1, 2.3.3.3, 4.1.3.7), encoded by 910413.3.3328.peg. MetaNetX MNXR1298.
- ATP + Oxaloacetate => ADP + CO2 + Phosphoenolpyruvate in the cytosol. phosphoenolpyruvate carboxykinase (EC 4.1.1.49), encoded by SEEE4917_RS28605.
- L-malate + NAD+ => CO2 + NADH + Pyruvate in the cytosol. malic enzyme (NAD) (EC 1.1.1.38), encoded by SEEE4917_RS34895. MetaNetX MNXR3470.
- Citrate => Acetate + Oxaloacetate in the cytosol. Citrate Lyase (EC 4.1.3.6), encoded by SEEE4917_RS27175 or (SEEE4917_RS27180 or SEEE4917_RS30485) or (SEEE4917_RS30480 or SEEE4917_RS27170). Rhea 10763; KEGG R00362; MetaNetX MNXR96731.
- FADH2 + Ubiquinone-8 <=> FAD + Ubiquinol-8 in the cytosol. succinate dehyrdogenase (EC 1.3.99.1), encoded by ((SEEE4917_RS39520 or SEEE4917_RS29540) and (SEEE4917_RS29535 or SEEE4917_RS39515)) or SEEE4917_RS39505 or SEEE4917_RS39510. MetaNetX MNXR84240.

Subsystem: Citric acid cycle